1950876.0 (lanl/friendlyNets): Transport
Organism: Clostridiales bacterium UBA4224
99 reactions and 70 genes.
The model file names no subsystems; reactions are grouped by the subsystem or pathway that their identifiers have in BiGG, VMH, KEGG or MetaCyc, so a group may be only a fragment of its pathway.

1. ADNt2r
   H+ [extracellular space] + Adenosine [extracellular space] ⇌ Adenosine [cytosol] + H+ [cytosol]
   Genes: MCX7950457.1

2. D-galactose transport via ABC system
   Galactose [extracellular space] + H2O [cytosol] + ATP [cytosol] → Galactose [cytosol] + ADP [cytosol] + Phosphate [cytosol] + H+ [cytosol]
   Genes: MCX7951197.1 or MCX7951199.1 or MCX7951198.1

3. L-methionine R-oxide transport via ABC system
   L-methionine R-oxide [extracellular space] + H2O [cytosol] + ATP [cytosol] → L-methionine R-oxide [cytosol] + ADP [cytosol] + Phosphate [cytosol] + H+ [cytosol]
   Genes: MCX7950583.1 and MCX7950582.1

4. Lead (Pb+2) ABC transporter
   Pb [cytosol] + H2O [cytosol] + ATP [cytosol] → Pb [extracellular space] + ADP [cytosol] + Phosphate [cytosol] + H+ [cytosol]
   Genes: MCX7951249.1 or MCX7950549.1 or MCX7951065.1

5. D-xylose transport via ABC system
   Xylose [extracellular space] + H2O [cytosol] + ATP [cytosol] → Xylose [cytosol] + ADP [cytosol] + Phosphate [cytosol] + H+ [cytosol]
   Genes: MCX7951434.1 or MCX7951965.1

6. oligopeptide-transporting ATPase, EC 3.6.3.23, 3.A.1.5.-
   L-alanylglycine [extracellular space] + H2O [cytosol] + ATP [cytosol] → L-alanylglycine [cytosol] + ADP [cytosol] + Phosphate [cytosol] + H+ [cytosol]
   Genes: MCX7951613.1

7. deoxyuridine transport in via proton symport (periplasm)
   Deoxyuridine [extracellular space] + H+ [extracellular space] ⇌ Deoxyuridine [cytosol] + H+ [cytosol]
   Genes: MCX7950457.1

8. Dipeptide transport via ABC system (ala-thr), EC 3.A.1.5.-
   ala-L-Thr-L [extracellular space] + H2O [cytosol] + ATP [cytosol] → ala-L-Thr-L [cytosol] + ADP [cytosol] + Phosphate [cytosol] + H+ [cytosol]
   Genes: MCX7951613.1

9. Dipeptide transport via ABC system (ala-glu), EC 3.A.1.5.-
   ala-L-glu-L [extracellular space] + H2O [cytosol] + ATP [cytosol] → ala-L-glu-L [cytosol] + ADP [cytosol] + Phosphate [cytosol] + H+ [cytosol]
   Genes: MCX7951613.1

10. Cadmium-translocating P-type ATPase, EC 3.6.3.3, 3.6.3.46, 3.A.3.-.-
   Cd2+ [cytosol] + H2O [cytosol] + ATP [cytosol] → Cd2+ [extracellular space] + ADP [cytosol] + Phosphate [cytosol] + H+ [cytosol]
   Genes: MCX7951249.1 or MCX7950549.1 or MCX7951065.1

11. INSt2r
   Inosine [extracellular space] + H+ [extracellular space] ⇌ H+ [cytosol] + Inosine [cytosol]
   Genes: MCX7950457.1

12. D-fructose transport via PEP:Pyr PTS
   D-Fructose [extracellular space] + Phosphoenolpyruvate [cytosol] ⇌ D-fructose-1-phosphate [cytosol] + Pyruvate [cytosol]
   Genes: MCX7950555.1 or MCX7950555.1 or MCX7950554.1

13. maltose transport via PEP:Pyr PTS
   Maltose [extracellular space] + Phosphoenolpyruvate [cytosol] ⇌ maltose-6-phosphate [cytosol] + Pyruvate [cytosol]
   Genes: MCX7950496.1 or MCX7950496.1

14. D-glucose transport via PEP:Pyr PTS
   D-Glucose [extracellular space] + Phosphoenolpyruvate [cytosol] ⇌ Pyruvate [cytosol] + D-glucose-6-phosphate [cytosol]
   Genes: MCX7950496.1 or MCX7950983.1 or MCX7950983.1 or MCX7950983.1 or MCX7950496.1

15. trehalose transport via PEP:Pyr PTS
   TRHL [extracellular space] + Phosphoenolpyruvate [cytosol] ⇌ Pyruvate [cytosol] + Trehalose 6-phosphate [cytosol]
   Genes: MCX7951896.1 or MCX7951896.1

16. cellobiose transport via PEP:Pyr PTS
   CELB [extracellular space] + Phosphoenolpyruvate [cytosol] ⇌ Pyruvate [cytosol] + cellobiose 6-phoshate [cytosol]
   Genes: MCX7950400.1 or MCX7950402.1

17. Transport of cytidine, extracellular
   Cytidine [extracellular space] + H+ [extracellular space] ⇌ H+ [cytosol] + Cytidine [cytosol]
   Genes: MCX7950457.1

18. nonpolar-amino-acid-transporting ATPase, EC 3.6.3.22
   L-Leucine [extracellular space] + H2O [cytosol] + ATP [cytosol] → L-Leucine [cytosol] + ADP [cytosol] + Phosphate [cytosol] + H+ [cytosol]
   Genes: MCX7951620.1 or MCX7951084.1 or MCX7951622.1 or MCX7951083.1 or MCX7951623.1 or MCX7951621.1

19. Transport of thymidine, extracellular
   Thymidine [extracellular space] + H+ [extracellular space] ⇌ Thymidine [cytosol] + H+ [cytosol]
   Genes: MCX7950457.1

20. chromate transport out via proton antiport, EC 2.A.51.-.-
   chromate [cytosol] + H+ [extracellular space] ⇌ chromate [extracellular space] + H+ [cytosol]
   Genes: MCX7951439.1 or MCX7951440.1

21. oligopeptide-transporting ATPase, EC 3.6.3.23, 3.A.1.5.-
   Cys-Gly [extracellular space] + H2O [cytosol] + ATP [cytosol] → Cys-Gly [cytosol] + ADP [cytosol] + Phosphate [cytosol] + H+ [cytosol]
   Genes: MCX7951613.1

22. transport of (r)-3-hydroxybutanoate [extraorganism-cytosol](passive)
   (R)-3-Hydroxybutanoate [extracellular space] ⇌ (R)-3-Hydroxybutanoate [cytosol]
   Genes: MCX7951430.1

23. oligopeptide-transporting ATPase, EC 3.6.3.23, 3.A.1.5.-
   Gly-Met [extracellular space] + H2O [cytosol] + ATP [cytosol] → Gly-Met [cytosol] + ADP [cytosol] + Phosphate [cytosol] + H+ [cytosol]
   Genes: MCX7951613.1

24. phosphate-transporting ATPase, EC 3.6.3.27, 3.A.1.7.-, 7.3.2.1
   Phosphate [extracellular space] + H2O [cytosol] + ATP [cytosol] → ADP [cytosol] + 2 Phosphate [cytosol] + H+ [cytosol]
   Genes: MCX7950320.1 or MCX7951704.1 or MCX7951319.1 or MCX7950319.1 or MCX7951318.1 or MCX7951317.1

25. nonpolar-amino-acid-transporting ATPase, EC 3.6.3.22
   L-Methionine [extracellular space] + H2O [cytosol] + ATP [cytosol] → L-Methionine [cytosol] + ADP [cytosol] + Phosphate [cytosol] + H+ [cytosol]
   Genes: MCX7950584.1 or (MCX7950583.1 and MCX7950582.1)

26. Transport of deoxyadenosine, extracellular
   Deoxyadenosine [extracellular space] + H+ [extracellular space] ⇌ Deoxyadenosine [cytosol] + H+ [cytosol]
   Genes: MCX7950457.1

27. Uridine permease
   Uridine [extracellular space] + H+ [extracellular space] ⇌ H+ [cytosol] + Uridine [cytosol]
   Genes: MCX7950457.1

28. oligopeptide-transporting ATPase, EC 3.6.3.23, 3.A.1.5.-
   ala-L-asp-L [extracellular space] + H2O [cytosol] + ATP [cytosol] → ala-L-asp-L [cytosol] + ADP [cytosol] + Phosphate [cytosol] + H+ [cytosol]
   Genes: MCX7951613.1

29. Transport of deoxycytidine, extracellular
   Deoxycytidine [extracellular space] + H+ [extracellular space] ⇌ H+ [cytosol] + Deoxycytidine [cytosol]
   Genes: MCX7950457.1

30. Gly-Phe ABC transporters, EC 3.A.1.5.-
   Gly-Phe [extracellular space] + H2O [cytosol] + ATP [cytosol] → ADP [cytosol] + Phosphate [cytosol] + H+ [cytosol] + Gly-Phe [cytosol]
   Genes: MCX7951613.1

31. spermidine transport via ABC system, EC 3.6.3.31
   Spermidine [extracellular space] + H2O [cytosol] + ATP [cytosol] → Spermidine [cytosol] + ADP [cytosol] + Phosphate [cytosol] + H+ [cytosol]
   Genes: MCX7950639.1

32. D-methionine transport via ABC system, EC 7.4.2.j
   D-Methionine [extracellular space] + H2O [cytosol] + ATP [cytosol] → D-Methionine [cytosol] + ADP [cytosol] + Phosphate [cytosol] + H+ [cytosol]
   Genes: MCX7950583.1 and MCX7950582.1

33. L-alanine transport in via proton symport
   L-Alanine [extracellular space] + H+ [extracellular space] ⇌ L-Alanine [cytosol] + H+ [cytosol]
   Genes: MCX7950988.1

34. Alanine-Sodium symporter
   L-Alanine [extracellular space] + Na+ [extracellular space] ⇌ L-Alanine [cytosol] + Na+ [cytosol]
   Genes: MCX7950988.1

35. Gly-Cys ABC transporters, EC 3.A.1.5.-
   Gly-Cys [extracellular space] + H2O [cytosol] + ATP [cytosol] → ADP [cytosol] + Phosphate [cytosol] + H+ [cytosol] + Gly-Cys [cytosol]
   Genes: MCX7951613.1 or MCX7951098.1 or MCX7951995.1 or MCX7951031.1

36. deoxyguanosine transport in via proton symport (periplasm)
   Deoxyguanosine [extracellular space] + H+ [extracellular space] ⇌ H+ [cytosol] + Deoxyguanosine [cytosol]
   Genes: MCX7950457.1

37. putrescine transport via ABC system, EC 3.6.3.31
   Putrescine [extracellular space] + H2O [cytosol] + ATP [cytosol] → Putrescine [cytosol] + ADP [cytosol] + Phosphate [cytosol] + H+ [cytosol]
   Genes: MCX7950639.1

38. NADH dehydrogenase (ubiquinone-8 & 3.5 protons), EC 1.6.5.3
   NADH [cytosol] + 4.5 H+ [cytosol] + Ubiquinone-8 [cytosol] ⇌ NAD [cytosol] + 3.5 H+ [extracellular space] + Ubiquinol-8 [cytosol]
   Genes: MCX7951330.1 and MCX7951332.1 and (MCX7951280.1 or MCX7951329.1) and MCX7951331.1

39. oligopeptide-transporting ATPase, EC 3.6.3.23, 3.A.1.5.-
   Gly-Gln [extracellular space] + H2O [cytosol] + ATP [cytosol] → ADP [cytosol] + Phosphate [cytosol] + H+ [cytosol] + Gly-Gln [cytosol]
   Genes: MCX7951613.1

40. deoxyinosine transport in via proton symport (periplasm)
   Deoxyinosine [extracellular space] + H+ [extracellular space] ⇌ Deoxyinosine [cytosol] + H+ [cytosol]
   Genes: MCX7950457.1

41. D-alanine transport via proton symport, EC 2.A.3.1.-
   D-Alanine [extracellular space] + H+ [extracellular space] ⇌ H+ [cytosol] + D-Alanine [cytosol]
   Genes: MCX7950988.1

42. iron (II) transport via diffusion (extracellular to periplasm)
   Fe2+ [cytosol] ⇌ Fe2+ [extracellular space]
   Genes: MCX7951664.1 or MCX7951139.1

43. Maltose-ABC transport, EC 3.6.3.18, 3.6.3.19, 3.A.1.1.-
   H2O [cytosol] + ATP [cytosol] + Maltose [extracellular space] → ADP [cytosol] + Phosphate [cytosol] + H+ [cytosol] + Maltose [cytosol]
   Genes: MCX7951324.1 or MCX7951874.1 or MCX7951875.1 or MCX7951696.1 or MCX7951210.1

44. formate transport in via proton symport
   Formate [extracellular space] + H+ [extracellular space] ⇌ Formate [cytosol] + H+ [cytosol]
   Genes: MCX7950707.1

45. Gly-Try ABC transporters, EC 3.A.1.5.-
   Gly-Tyr [extracellular space] + H2O [cytosol] + ATP [cytosol] → ADP [cytosol] + Phosphate [cytosol] + H+ [cytosol] + Gly-Tyr [cytosol]
   Genes: MCX7951613.1

46. Proton sodium antiport
   H+ [cytosol] + Na+ [extracellular space] ⇌ H+ [extracellular space] + Na+ [cytosol]
   Genes: MCX7951410.1 or MCX7951867.1

47. L-methionine S-oxide transport via ABC system
   L-Methionine S-oxide [extracellular space] + H2O [cytosol] + ATP [cytosol] → L-Methionine S-oxide [cytosol] + ADP [cytosol] + Phosphate [cytosol] + H+ [cytosol]
   Genes: MCX7950583.1 and MCX7950582.1

48. Mercury (Hg+2) ABC transporter (periplasm)
   Hg2+ [cytosol] + H2O [cytosol] + ATP [cytosol] → Hg2+ [extracellular space] + ADP [cytosol] + Phosphate [cytosol] + H+ [cytosol]
   Genes: MCX7951249.1 or MCX7950549.1 or MCX7951065.1

49. oligopeptide-transporting ATPase, EC 3.6.3.23, 3.A.1.5.-
   Ala-Leu [extracellular space] + H2O [cytosol] + ATP [cytosol] → ADP [cytosol] + Phosphate [cytosol] + H+ [cytosol] + Ala-Leu [cytosol]
   Genes: MCX7951613.1

50. oligopeptide-transporting ATPase, EC 3.6.3.23
   gly-asp-L [extracellular space] + H2O [cytosol] + ATP [cytosol] → ADP [cytosol] + Phosphate [cytosol] + H+ [cytosol] + gly-asp-L [cytosol]
   Genes: MCX7951613.1

51. phosphate transport in/out via three Na+ symporter, EC 2.A.58.-.-
   Phosphate [extracellular space] + 3 Na+ [extracellular space] ⇌ Phosphate [cytosol] + 3 Na+ [cytosol]
   Genes: MCX7951385.1 or MCX7951387.1 or MCX7951597.1

52. monosaccharide-transporting ATPase, EC 3.6.3.17
   D-Ribose [extracellular space] + H2O [cytosol] + ATP [cytosol] → ADP [cytosol] + Phosphate [cytosol] + H+ [cytosol] + D-Ribose [cytosol]
   Genes: MCX7951553.1 or MCX7951556.1 or MCX7951554.1 or MCX7951555.1

53. Dipeptide transport via ABC system (gly-pro-L), EC 3.A.1.5.-
   gly-pro-L [extracellular space] + H2O [cytosol] + ATP [cytosol] → ADP [cytosol] + Phosphate [cytosol] + H+ [cytosol] + gly-pro-L [cytosol]
   Genes: MCX7951613.1

54. Gly-Leu ABC transporters, EC 3.A.1.5.-
   Gly-Leu [extracellular space] + H2O [cytosol] + ATP [cytosol] → ADP [cytosol] + Phosphate [cytosol] + H+ [cytosol] + Gly-Leu [cytosol]
   Genes: MCX7951613.1

55. nonpolar-amino-acid-transporting ATPase, EC 3.6.3.22
   L-Isoleucine [extracellular space] + H2O [cytosol] + ATP [cytosol] → ADP [cytosol] + Phosphate [cytosol] + H+ [cytosol] + L-Isoleucine [cytosol]
   Genes: MCX7951620.1 or MCX7951084.1 or MCX7951622.1 or MCX7951083.1 or MCX7951623.1 or MCX7951621.1

56. Biotin ABC transporter
   BIOT [extracellular space] + H2O [cytosol] + ATP [cytosol] → ADP [cytosol] + Phosphate [cytosol] + H+ [cytosol] + BIOT [cytosol]
   Genes: MCX7950532.1 or MCX7950699.1

57. Dipeptide transport via ABC system (gly-glu)
   gly-glu-L [extracellular space] + H2O [cytosol] + ATP [cytosol] → ADP [cytosol] + Phosphate [cytosol] + H+ [cytosol] + gly-glu-L [cytosol]
   Genes: MCX7951613.1

58. oligopeptide-transporting ATPase, EC 3.6.3.23, 3.A.1.5.-
   Ala-Gln [extracellular space] + H2O [cytosol] + ATP [cytosol] → ADP [cytosol] + Phosphate [cytosol] + H+ [cytosol] + Ala-Gln [cytosol]
   Genes: MCX7951613.1

59. Dipeptide transport via ABC system (met-ala), EC 3.A.1.5.-
   met-L-ala-L [extracellular space] + H2O [cytosol] + ATP [cytosol] → ADP [cytosol] + Phosphate [cytosol] + H+ [cytosol] + met-L-ala-L [cytosol]
   Genes: MCX7951613.1

60. nonpolar-amino-acid-transporting ATPase, EC 3.6.3.22
   L-Valine [extracellular space] + H2O [cytosol] + ATP [cytosol] → ADP [cytosol] + Phosphate [cytosol] + H+ [cytosol] + L-Valine [cytosol]
   Genes: MCX7951620.1 or MCX7951084.1 or MCX7951622.1 or MCX7951083.1 or MCX7951623.1 or MCX7951621.1

61. Dipeptide transport via ABC system (gly-asn), EC 3.A.1.5.-
   gly-asn-L [extracellular space] + H2O [cytosol] + ATP [cytosol] → gly-asn-L [cytosol] + ADP [cytosol] + Phosphate [cytosol] + H+ [cytosol]
   Genes: MCX7951613.1

62. Potassium uptake, EC 1.A.1.-.-
   K+ [extracellular space] ⇌ K+ [cytosol]
   Genes: MCX7951264.1

63. oligopeptide-transporting ATPase, EC 3.6.3.23, 3.A.1.5.-
   Ala-His [extracellular space] + H2O [cytosol] + ATP [cytosol] → ADP [cytosol] + Phosphate [cytosol] + H+ [cytosol] + Ala-His [cytosol]
   Genes: MCX7951613.1

64. L-lysine transport out via proton antiport reversible
   L-Lysine [cytosol] + H+ [extracellular space] ⇌ L-Lysine [extracellular space] + H+ [cytosol]
   Genes: MCX7951420.1

65. D-alanyl-D-alanine (DalaDala) transport via ABC system (periplasm), EC 3.6.3.23
   Ala-Ala [extracellular space] + H2O [cytosol] + ATP [cytosol] → ADP [cytosol] + Phosphate [cytosol] + H+ [cytosol] + Ala-Ala [cytosol]
   Genes: MCX7951613.1

66. H2Ot5
   H2O [cytosol] → H2O [extracellular space]

67. ATP phosphohydrolase (ferric-ion-transporting), EC 3.6.3.30, 7.2.2.e
   fe3 [extracellular space] + H2O [cytosol] + ATP [cytosol] → fe3 [cytosol] + ADP [cytosol] + Phosphate [cytosol] + H+ [cytosol]

68. O2 transport via diffusion
   O2 [extracellular space] ⇌ O2 [cytosol]

69. CO2 transporter via diffusion
   CO2 [extracellular space] ⇌ CO2 [cytosol]

70. ornithine transport via diffusion (extracellular to periplasm)
   Ornithine [extracellular space] → Ornithine [cytosol]

71. 4-Hydroxybenzoate transport via proton symport
   H+ [extracellular space] + 4-Hydroxybenzoate [extracellular space] → 4-Hydroxybenzoate [cytosol] + H+ [cytosol]

72. CoA transporter
   CoA [extracellular space] → CoA [cytosol]

73. calcium transport in/out via proton antiporter, EC 2.A.19.-.-
   Ca2+ [extracellular space] + H+ [cytosol] → Ca2+ [cytosol] + H+ [extracellular space]

74. Transport of 7,8-diaminononanoate, extracellular
   7-8-Diaminononanoate [cytosol] + H+ [cytosol] → H+ [extracellular space] + 7-8-Diaminononanoate [extracellular space]

75. Choline ABC transport
   H2O [cytosol] + ATP [cytosol] + Choline sulfate [extracellular space] → Choline sulfate [cytosol] + ADP [cytosol] + Phosphate [cytosol] + H+ [cytosol]

76. riboflavin transport in via proton symport
   H+ [extracellular space] + Riboflavin [extracellular space] → H+ [cytosol] + Riboflavin [cytosol]

77. Heme transport via ABC system
   H2O [cytosol] + ATP [cytosol] + Heme [extracellular space] → ADP [cytosol] + Phosphate [cytosol] + Heme [cytosol] + H+ [cytosol]

78. Thiamine transporter
   H+ [extracellular space] + Thiamin [extracellular space] → H+ [cytosol] + Thiamin [cytosol]

79. chorismate transport in/out via proton symport
   H+ [extracellular space] + Chorismate [extracellular space] → H+ [cytosol] + Chorismate [cytosol]

80. ZN2t4
   Zn2+ [extracellular space] + H+ [cytosol] + K+ [cytosol] → Zn2+ [cytosol] + H+ [extracellular space] + K+ [extracellular space]

81. L-tryptophan transport in via proton symport, EC 2.A.3.1.-
   L-Tryptophan [extracellular space] + H+ [extracellular space] → L-Tryptophan [cytosol] + H+ [cytosol]

82. Glycine betaine transport via proton symport, reversible, EC 2.A.1.6.-
   H+ [extracellular space] + BET [extracellular space] → H+ [cytosol] + BET [cytosol]

83. manganese transport in via proton symport, EC 2.A.55.-.-
   Mn2+ [extracellular space] + H+ [extracellular space] → Mn2+ [cytosol] + H+ [cytosol]

84. Transport of 8-amino-7-oxononanoate, extracellular
   H+ [extracellular space] + 8-Amino-7-oxononanoate [extracellular space] → H+ [cytosol] + 8-Amino-7-oxononanoate [cytosol]

85. folate transport via proton simport
   H+ [extracellular space] + Folate [extracellular space] → H+ [cytosol] + Folate [cytosol]

86. 1,2 diacylglycerol transport via flipping (periplasm to cytoplasm, n-C18:0)
   1,2-Diacyl-sn-glycerol dioctadecanoyl [extracellular space] → 1,2-Diacyl-sn-glycerol dioctadecanoyl [cytosol]

87. Reduced glutathione via ABC system (periplasm), EC 7.4.2.i
   H2O [cytosol] + ATP [cytosol] + GSH [extracellular space] → ADP [cytosol] + Phosphate [cytosol] + GSH [cytosol] + H+ [cytosol]

88. Chloride/proton antiport
   H+ [cytosol] + 2 Cl- [extracellular space] → H+ [extracellular space] + 2 Cl- [cytosol]

89. TRANS-RXNBWI-115525
   H+ [cytosol] + fe3 [extracellular space] → H+ [extracellular space] + fe3 [cytosol]

90. Na+ lactate / malate H+ antiporter
   L-Malate [cytosol] + D-Lactate [extracellular space] + Na+ [extracellular space] + H+ [cytosol] ⇌ L-Malate [extracellular space] + D-Lactate [cytosol] + Na+ [cytosol] + H+ [extracellular space]
   Genes: MCX7950980.1

91. Na+/malate symporter
   L-Malate [extracellular space] + Na+ [extracellular space] ⇌ L-Malate [cytosol] + Na+ [cytosol]
   Genes: MCX7950980.1

92. malate-H+/Na+-lactate antiporter
   2 H+ [extracellular space] + L-Malate [extracellular space] + L-Lactate [cytosol] + Na+ [cytosol] ⇌ L-Lactate [extracellular space] + 2 H+ [cytosol] + L-Malate [cytosol] + Na+ [extracellular space]
   Genes: MCX7950980.1

93. Copper transport via ABC system
   Cu2+ [extracellular space] + H2O [cytosol] + ATP [cytosol] → Cu2+ [cytosol] + ADP [cytosol] + Phosphate [cytosol] + H+ [cytosol]
   Genes: MCX7951249.1 or MCX7950549.1 or MCX7951065.1

94. Copper-transporting ATPase, EC 3.6.3.-, 3.6.3.4, 3.A.3.-.-
   H2O [cytosol] + ATP [cytosol] + Cu2+ [cytosol] → ADP [cytosol] + Phosphate [cytosol] + Cu2+ [extracellular space] + H+ [cytosol]
   Genes: MCX7951249.1 or MCX7950549.1 or MCX7951065.1

95. Cobalt-ABC transport
   Co2+ [extracellular space] + H2O [cytosol] + ATP [cytosol] → ADP [cytosol] + Phosphate [cytosol] + H+ [cytosol] + Co2+ [cytosol]
   Genes: MCX7951629.1 or MCX7951630.1

96. cobalt (Co+2) transport via diffusion (extracellular to periplasm)
   Co2+ [cytosol] ⇌ Co2+ [extracellular space]
   Genes: MCX7950355.1

97. magnesium transport in/out via permease (no H+), EC 1.A.35.-.-
   Mg [cytosol] ⇌ Mg [extracellular space]
   Genes: MCX7950355.1

98. Mg2+-importing ATPase, EC 3.6.3.2, 7.2.2.m
   H2O [cytosol] + ATP [cytosol] + Mg [extracellular space] → ADP [cytosol] + Phosphate [cytosol] + H+ [cytosol] + Mg [cytosol]

99. magnesium (Mg+2) transport in/out via proton antiport (periplasm)
   2 H+ [cytosol] + Mg [extracellular space] → 2 H+ [extracellular space] + Mg [cytosol]